Cyanoamino acid metabolism in Trichodesmium erythraeum (strain IMS101)
Subsystem of Path2Models BMID000000141235, a genome-scale metabolic model of Trichodesmium erythraeum (strain IMS101). It holds 7 reactions and 13 genes.
The model assigns no subsystems; reactions are grouped by the KEGG pathway of their KEGG reaction, so a group may be only a fragment of its pathway. Arrows are two-way because the pipeline did not curate directions.

reaction | equation | compartment | EC | gene rule | PMID
5,10-Methylenetetrahydrofolate:glycine hydroxymethyltransferase | (6R)-5,10-methylenetetrahydrofolate + H2O + glycine <-> L-serine + (6S)-5,6,7,8-tetrahydrofolate | intracellular | 2.1.2.1 | Tery_2660 or Tery_2041 or MetaCyc_GJDR_2683_MONOMER | -
(5-Glutamyl)-peptide:amino-acid 5-glutamyltransferase | H2O + gamma-Glutamyl-beta-cyanoalanine <-> H(+) + 3-cyano-L-alaninate + L-glutamate | intracellular | 2.3.2.2 | Tery_0909 or Tery_2633 | -
gamma-Glutamyl-beta-aminopropiononitrile amidohydrolase | H2O + gamma-glutamyl-beta-aminopropiononitrile <-> β-aminopropionitrile + L-glutamate | intracellular | 2.3.2.2 | Tery_0909 or Tery_2633 | -
RXN-5341.c | H2O + linamarin <-> beta-D-glucose + 2-hydroxy-2-methylpropanenitrile | intracellular | 3.2.1.21 | MetaCyc_GJDR_2918_MONOMER | -
RXN-9674.c | beta-D-glucose + (2R)-2-hydroxy-2-methylbutanenitrile <-> lotaustralin + H2O | intracellular | 3.2.1.21 | MetaCyc_GJDR_2918_MONOMER | -
L-Asparagine amidohydrolase | NH4(+) + L-aspartate(1-) <-> L-asparagine zwitterion + H2O | intracellular | 3.5.1.1, 3.5.1.38, 3.5.5.4 | Tery_0258 or Tery_4641 or Tery_2515 or Tery_4278 or MetaCyc_GJDR_261_MONOMER or MetaCyc_GJDR_4688_MONOMER | -
L-aspartate:ammonia ligase (AMP-forming) | H(+) + diphosphate(3-) + AMP + L-asparagine zwitterion <-> NH4(+) + ATP + L-aspartate(1-) | intracellular | 6.3.1.1, 6.3.5.4 | Tery_0258 or Tery_2515 or Tery_4278 or Tery_4641 or MetaCyc_GJDR_2539_MONOMER | -